One subsystem of AGORA 1.03 Pseudomonas putida F1, a genome-scale metabolic model of Pseudomonas putida F1: 14 reactions and 21 genes.

reaction | equation | compartment | EC | gene rule | PMID
2-hydroxyglutaryl-CoA dehydratase | 2-hydroxyglutaryl-CoA => Glutaconoyl-CoA + H2O | cytosol | - | g.1033.peg.1502 | -
acyl-CoA dehydrogenase (hexanoyl-CoA) | H+ + trans-Hex-2-enoyl-CoA + NADH <=> Hexanoyl-CoA (n-C6:0CoA) + NAD+ | cytosol | 1.3.1.44 | g.1033.peg.1085 or g.1033.peg.3426 or g.1033.peg.1401 or g.1033.peg.3706 | -
(R)-3-Hydroxybutanoate:NAD+ oxidoreductase | (R)-3-hydroxybutyrate + NAD+ <=> acetoacetate + H+ + NADH | cytosol | 1.1.1.30 | g.1033.peg.2620 or g.1033.peg.1311 | -
R R butanediol dehydrogenase | R R 2 3 Butanediol + NAD+ <=> (R)-Acetoin + H+ + NADH | cytosol | 1.1.1.4 | g.1033.peg.4702 | -
acetoin dehydrogenase complex | (R)-Acetoin + CoA + NAD+ <=> acetaldehyde + Acetyl-CoA + H+ + NADH | cytosol | - | unknown gene and g.1033.peg.4352 and g.1033.peg.4906 and g.1033.peg.4535 | -
Acetyl-CoA:butyrate-CoA transferase | Acetyl-CoA + butyrate => acetate + Butanoyl-CoA | cytosol | 2.8.3.8 | - | -
acyl-CoA dehydrogenase (butanoyl-CoA) | crotonoyl-CoA(4-) + H+ + NADH <=> Butanoyl-CoA + NAD+ | cytosol | 1.3.1.44, 1.3.1.9, 1.3.99.2 | (g.1033.peg.1085 or g.1033.peg.3426 or g.1033.peg.1401 or g.1033.peg.3706) or (g.1033.peg.1787 or g.1033.peg.2361) | -
acyl-CoA dehydrogenase (butanoyl-CoA) | Butanoyl-CoA + FAD => crotonoyl-CoA(4-) + FADH2 | cytosol | - | - | -
glutaryl-CoA dehydrogenase | FAD + glutaryl-CoA(5-) + H+ => crotonoyl-CoA(4-) + CO2 + FADH2 | cytosol | - | g.1033.peg.718 | -
Hydroxymethylglutaryl-CoA lyase | Hydroxymethylglutaryl-CoA => acetoacetate + Acetyl-CoA | cytosol | 4.1.3.4 | g.1033.peg.4159 or g.1033.peg.1606 or g.1033.peg.2311 | -
acetoacetyl-CoA reductase reversible | Acetoacetyl-CoA + H+ + NADPH => (S)-3-hydroxybutanoyl-CoA(4-) + NADP+ | cytosol | - | g.1033.peg.1960 or g.1033.peg.1960 | -
(S)-3-Hydroxybutanoyl-coa[c] 3-epimerase | (S)-3-hydroxybutanoyl-CoA(4-) <=> (R)-3-hydroxybutanoyl-CoA(4-) | cytosol | - | (g.1033.peg.2952 or g.1033.peg.3582) or (g.1033.peg.3582 or g.1033.peg.2952) | -
(S,S)-Butane-2,3-diol:NAD+ oxidoreductase | (S,S)-2,3-Butanediol + NAD+ <=> (S)-Acetoin + H+ + NADH | cytosol | - | g.1033.peg.4702 | -
succinate-semialdehyde dehydrogenase (NAD), reversible | H2O + NAD+ + Succinic semialdehyde <=> 2 H+ + NADH + Succinate | cytosol | - | g.1033.peg.1597 | -

Genes: g.1033.peg.1502, g.1033.peg.2952, g.1033.peg.3582, g.1033.peg.1085, g.1033.peg.3426, g.1033.peg.1401, g.1033.peg.3706, g.1033.peg.1787, g.1033.peg.2361, g.1033.peg.4352, g.1033.peg.4906, g.1033.peg.4535, g.1033.peg.2620, g.1033.peg.1311, g.1033.peg.4702, g.1033.peg.718, g.1033.peg.4159, g.1033.peg.1606, g.1033.peg.2311, g.1033.peg.1960, g.1033.peg.1597

Subsystem: Butanoate metabolism